One subsystem of Path2Models BMID000000141544, a genome-scale metabolic model of Enterobacter sp. (strain 638): 2 reactions and 4 genes.
The model assigns no subsystems; reactions are grouped by the KEGG pathway of their KEGG reaction, so a group may be only a fragment of its pathway. Arrows are two-way because the pipeline did not curate directions.

1. trans-3-Chloro-2-propene-1-ol:NAD+ oxidoreductase, EC 1.1.1.1
   H(+) + NADH(2-) + trans-3-Chloroallyl aldehyde ⇌ 3-chloroprop-2-en-1-ol + NAD(+)  (intracellular)
   Genes: Ent638_0142 or Ent638_1960 or Ent638_2304 or Ent638_4074
   KEGG R05233

2. cis-3-chloro-2-propene-1-ol:NAD+ oxidoreductase, EC 1.1.1.1
   H(+) + NADH(2-) + cis-3-Chloroallyl aldehyde ⇌ cis-3-chloroprop-2-en-1-ol + NAD(+)  (intracellular)
   Genes: Ent638_0142 or Ent638_1960 or Ent638_2304 or Ent638_4074
   KEGG R05234

Genes: Ent638_0142, Ent638_1960, Ent638_2304, Ent638_4074

Subsystem: Chloroalkane and chloroalkene degradation